One subsystem of 487215.4 (emmamglass/Bacterial_Pathogens_GENRE_Database), a genome-scale metabolic model of Streptococcus pyogenes Alab49: 3 reactions and 3 genes.
The model file names no subsystems; reactions are grouped by the subsystem or pathway that their identifiers have in BiGG, VMH, KEGG or MetaCyc, so a group may be only a fragment of its pathway.
Gene identifiers with a prefix, such as too:C7K38_03785, appear to be sequence matches in KEGG and can belong to other species.

reaction | equation | compartment | EC | gene rule | PMID
Catechol:oxygen 2,3-oxidoreductase(decyclizing) | Catechol + O2 => 2-Hydroxymuconic semialdehyde + H+ | cytosol | 1.13.11.2 | too:C7K38_03785 or spg:SpyM3_1789 | -
2,3-dihydroxybenzenesulfonate 2,3-dioxygenase | 3-Sulfocatechol + H2O + O2 => 2 H+ + Sulfite + 2-Hydroxymuconate | cytosol | 1.13.11.2 | too:C7K38_03785 or spg:SpyM3_1789 | -
4-oxalocrotonate tautomerase | 2-Hydroxymuconate <=> 4-Oxalocrotonate | cytosol | 5.3.2.-, 5.3.2.6 | spy:SPy_1139 | -

Subsystem: Benzoate degradation